One subsystem of AGORA2 Streptococcus pneumoniae gamPNI0373, a genome-scale metabolic model of Streptococcus pneumoniae gamPNI0373, version 2.01: 143 reactions and 125 genes (part 2 of 2).

- ATP [cytosol] + Glycyl-L-tyrosine [extracellular space] + Water [cytosol] => ADP [cytosol] + Glycyl-L-tyrosine [cytosol] + proton [cytosol] + hydrogenphosphate [cytosol]. Glycyl-L-tyrosine transport via ABC system, encoded by HMPREF1038_RS09110 or (HMPREF1038_RS09120 or HMPREF1038_RS06480) or (HMPREF1038_RS11810 or HMPREF1038_RS09115) or (HMPREF1038_RS07390 or HMPREF1038_RS02060 or HMPREF1038_RS09130 or HMPREF1038_RS04275 or HMPREF1038_RS06490 or HMPREF1038_RS11315). MetaNetX MNXR29611.
- Water [extracellular space] <=> Water [cytosol]. H2O Transport via Diffusion, no gene assigned. MetaNetX MNXR98641.
- Hydrogen sulfide [extracellular space] <=> Hydrogen sulfide [cytosol]. h2s transport (diffusion), no gene assigned. MetaNetX MNXR31666.
- ATP [cytosol] + Water [cytosol] + Protoheme [extracellular space] => ADP [cytosol] + proton [cytosol] + Protoheme [cytosol] + hydrogenphosphate [cytosol]. Heme transport via ABC system (EC 3.6.3.41), no gene assigned. MetaNetX MNXR76153.
- ATP [cytosol] + Water [cytosol] + Hg2+ [cytosol] => ADP [cytosol] + proton [cytosol] + Hg2+ [extracellular space] + hydrogenphosphate [cytosol]. Mercury (Hg+2) ABC transporter, encoded by HMPREF1038_RS10380 or HMPREF1038_RS03660. MetaNetX MNXR2956.
- proton [extracellular space] + L-histidine [extracellular space] <=> proton [cytosol] + L-histidine [cytosol]. L-histidine reversible transport via proton symport, no gene assigned. MetaNetX MNXR2972.
- 4-Amino-5-hydroxymethyl-2-methylpyrimidine [extracellular space] + ATP [cytosol] + Water [cytosol] => 4-Amino-5-hydroxymethyl-2-methylpyrimidine [cytosol] + ADP [cytosol] + proton [cytosol] + hydrogenphosphate [cytosol]. Hydroxymethylpyrimidine transport via ABC, encoded by 697283.3.729_26.peg or 697283.3.730_29.peg or 697283.3.731_28.peg.
- ATP [cytosol] + Water [cytosol] + L-isoleucine [extracellular space] => ADP [cytosol] + proton [cytosol] + L-isoleucine [cytosol] + hydrogenphosphate [cytosol]. L-isoleucine transport via ABC system, encoded by 697283.3.756_22.peg or 697283.3.758_23.peg or 697283.3.759_26.peg or 697283.3.760_25.peg or 697283.3.761_24.peg. MetaNetX MNXR3094.
- proton [extracellular space] + L-isoleucine [extracellular space] <=> proton [cytosol] + L-isoleucine [cytosol]. L-isoleucine reversible transport via proton symport, encoded by HMPREF1038_RS03195. MetaNetX MNXR3095.
- L-isoleucine [extracellular space] + Sodium [extracellular space] => L-isoleucine [cytosol] + Sodium [cytosol]. Transport of L-Isoleucine  via Sodium Symport, encoded by 697283.3.642_27.peg. MetaNetX MNXR100823.
- ATP [cytosol] + Water [cytosol] + Chicory inulin [extracellular space] => ADP [cytosol] + proton [cytosol] + Chicory inulin [cytosol] + hydrogenphosphate [cytosol]. Inulin import through ABC transport system, no gene assigned.
- Lactose [extracellular space] + Phosphoenolpyruvate [cytosol] => Lactose 6-phosphate [cytosol] + Pyruvate [cytosol]. Lactose transport via PEP:Pyr PTS (EC 2.8.3.1), encoded by (HMPREF1038_RS05875 or HMPREF1038_RS02530) or (HMPREF1038_RS02520 or HMPREF1038_RS05880) or (HMPREF1038_RS02530 or HMPREF1038_RS05875). MetaNetX MNXR3198.
- ATP [cytosol] + Water [cytosol] + L-leucine [extracellular space] => ADP [cytosol] + proton [cytosol] + L-leucine [cytosol] + hydrogenphosphate [cytosol]. L-leucine transport via ABC system, encoded by 697283.3.756_22.peg or 697283.3.758_23.peg or 697283.3.759_26.peg or 697283.3.760_25.peg or 697283.3.761_24.peg. MetaNetX MNXR3222.
- proton [extracellular space] + L-leucine [extracellular space] <=> proton [cytosol] + L-leucine [cytosol]. L-leucine reversible transport via proton symport, encoded by HMPREF1038_RS03195. MetaNetX MNXR3223.
- L-leucine [extracellular space] + Sodium [extracellular space] => L-leucine [cytosol] + Sodium [cytosol]. Transport of L-Leucine via Sodium Symport, encoded by 697283.3.642_27.peg. MetaNetX MNXR101056.
- proton [extracellular space] + L-lysine [extracellular space] <=> proton [cytosol] + L-lysine [cytosol]. L-lysine reversible transport via proton symport, encoded by 697283.3.485_23.peg. MetaNetX MNXR3355.
- proton [extracellular space] + L-lactate [extracellular space] <=> proton [cytosol] + L-lactate [cytosol]. L-Lactate Reversible Transport via Proton Symport, no gene assigned. MetaNetX MNXR101277.
- ATP [cytosol] + Water [cytosol] + Maltohexaose [extracellular space] => ADP [cytosol] + proton [cytosol] + Maltohexaose [cytosol] + hydrogenphosphate [cytosol]. maltohexaose transport via ABC system, encoded by HMPREF1038_RS10425 or HMPREF1038_RS10430 or HMPREF1038_RS10420. MetaNetX MNXR55687.
- ATP [cytosol] + Water [cytosol] + maltotriose [extracellular space] => ADP [cytosol] + proton [cytosol] + maltotriose [cytosol] + hydrogenphosphate [cytosol]. Maltotriose transport via ABC system (EC 3.6.3), encoded by HMPREF1038_RS10420 and unknown gene and HMPREF1038_RS10425 and HMPREF1038_RS10430. MetaNetX MNXR55689.
- ATP [cytosol] + Water [cytosol] + Maltose [extracellular space] => ADP [cytosol] + proton [cytosol] + Maltose [cytosol] + hydrogenphosphate [cytosol]. maltose transport via ABC system (EC 3.6.3.19), encoded by ((HMPREF1038_RS09155 or HMPREF1038_RS08635) and (HMPREF1038_RS09150 or HMPREF1038_RS00735 or HMPREF1038_RS08630) and (HMPREF1038_RS09145 or HMPREF1038_RS08625)) or HMPREF1038_RS07660 or (HMPREF1038_RS10425 and HMPREF1038_RS10430 and HMPREF1038_RS10420). MetaNetX MNXR3403.
- Maltose [extracellular space] + Phosphoenolpyruvate [cytosol] => Maltose 6-phosphate [cytosol] + Pyruvate [cytosol]. maltose transport via PEP:Pyr PTS, encoded by unknown gene and HMPREF1038_RS03790 and HMPREF1038_RS05840 and HMPREF1038_RS03790. MetaNetX MNXR3404.
- ATP [cytosol] + Water [cytosol] + mannotriose (beta-1,4) [extracellular space] => ADP [cytosol] + proton [cytosol] + mannotriose (beta-1,4) [cytosol] + hydrogenphosphate [cytosol]. mannotriose transport via ABC transporter, no gene assigned.
- D-Mannose [extracellular space] + Phosphoenolpyruvate [cytosol] => D-Mannose 6-phosphate [cytosol] + Pyruvate [cytosol]. D-mannose transport via PEP:Pyr PTS, encoded by (HMPREF1038_RS01665 or HMPREF1038_RS10670) or (HMPREF1038_RS01675 and HMPREF1038_RS01675 and HMPREF1038_RS05840 and (HMPREF1038_RS01670 or HMPREF1038_RS10675) and unknown gene). MetaNetX MNXR3429.
- ATP [cytosol] + Water [cytosol] + L-methionyl-L-alanine [extracellular space] => ADP [cytosol] + proton [cytosol] + L-methionyl-L-alanine [cytosol] + hydrogenphosphate [cytosol]. L-methionyl-L-alanine transport via ABC system, encoded by HMPREF1038_RS09110 or (HMPREF1038_RS09120 or HMPREF1038_RS06480) or (HMPREF1038_RS11810 or HMPREF1038_RS09115) or (HMPREF1038_RS09130 or HMPREF1038_RS06490 or HMPREF1038_RS11315 or HMPREF1038_RS04275 or HMPREF1038_RS07390 or HMPREF1038_RS02060). MetaNetX MNXR79907.
- ATP [cytosol] + Water [cytosol] + D-Methionine [extracellular space] => ADP [cytosol] + proton [cytosol] + D-Methionine [cytosol] + hydrogenphosphate [cytosol]. D-methionine transport via ABC system, encoded by unknown gene and HMPREF1038_RS01090 and HMPREF1038_RS01105. MetaNetX MNXR3489.
- ATP [cytosol] + Water [cytosol] + L-Methionine Sulfoxide [extracellular space] => ADP [cytosol] + proton [cytosol] + L-Methionine Sulfoxide [cytosol] + hydrogenphosphate [cytosol]. L-methionine S-oxide transport via ABC system, encoded by unknown gene and HMPREF1038_RS01090 and HMPREF1038_RS01105. MetaNetX MNXR3496.
- ATP [cytosol] + Water [cytosol] + L-methionine-R-sulfoxide [extracellular space] => ADP [cytosol] + proton [cytosol] + L-methionine-R-sulfoxide [cytosol] + hydrogenphosphate [cytosol]. L-methionine R-oxide transport via ABC system, encoded by HMPREF1038_RS01090 and unknown gene and HMPREF1038_RS01105. MetaNetX MNXR27805.
- ATP [cytosol] + Water [cytosol] + L-methionine [extracellular space] => ADP [cytosol] + proton [cytosol] + L-methionine [cytosol] + hydrogenphosphate [cytosol]. L-methionine transport via ABC system, encoded by 697283.3.1840_23.peg or 697283.3.1906_23.peg or 697283.3.212_24.peg or 697283.3.510_26.peg or 697283.3.512_27.peg or 697283.3.513_28.peg. MetaNetX MNXR3503.
- Menaquinone 7 [extracellular space] => Menaquinone 7 [cytosol]. Menaquinone secretion (menaquinone 7), no gene assigned. MetaNetX MNXR80882.
- D-Mannitol [extracellular space] + Phosphoenolpyruvate [cytosol] => D-Mannitol 1-phosphate [cytosol] + Pyruvate [cytosol]. mannitol transport via PEP:Pyr PTS, encoded by unknown genes and HMPREF1038_RS05840 and unknown gene. MetaNetX MNXR38088.
- ATP [cytosol] + Water [cytosol] + Mn2+ [extracellular space] => ADP [cytosol] + proton [cytosol] + Mn2+ [cytosol] + hydrogenphosphate [cytosol]. manganese transport via ABC system (EC 3.6.3.35), encoded by HMPREF1038_RS07990 and unknown gene and HMPREF1038_RS07995 and HMPREF1038_RS07985. MetaNetX MNXR19986.
- ATP [cytosol] + Water [cytosol] + Nicotinate [extracellular space] => ADP [cytosol] + proton [cytosol] + Nicotinate [cytosol] + hydrogenphosphate [cytosol]. Nicotinic acid transport in via ABC transporter, encoded by 697283.3.1226.peg.
- proton [extracellular space] + Sodium [cytosol] <=> proton [cytosol] + Sodium [extracellular space]. Sodium Proton Antiporter (H:Na Is 1:1), encoded by HMPREF1038_RS03350 or (unknown gene and HMPREF1038_RS03350). MetaNetX MNXR101803.
- proton [cytosol] + Nicotinamide [cytosol] <=> proton [extracellular space] + Nicotinamide [extracellular space]. Nicotinamide transport by proton symport reversible, no gene assigned. MetaNetX MNXR29121.
- Ammonium [extracellular space] <=> Ammonium [cytosol]. Transport of Ammonium ion (EC 3.2.1.18), no gene assigned. MetaNetX MNXR82602.
- NMN [extracellular space] => NMN [cytosol]. NMN permease, encoded by 697283.3.1814_8.peg. MetaNetX MNXR3830.
- O2 [extracellular space] => O2 [cytosol]. O2 transport in via diffusion, no gene assigned.
- ATP [cytosol] + Water [cytosol] + Lead [cytosol] => ADP [cytosol] + proton [cytosol] + Lead [extracellular space] + hydrogenphosphate [cytosol]. Lead (Pb+2) ABC transporter, encoded by HMPREF1038_RS10380 or HMPREF1038_RS03660. MetaNetX MNXR94339.
- ATP [cytosol] + Water [cytosol] + hydrogenphosphate [extracellular space] => ADP [cytosol] + proton [cytosol] + 2 hydrogenphosphate [cytosol]. phosphate transport via ABC system (EC 3.6.3.27), encoded by (HMPREF1038_RS06785 or HMPREF1038_RS10290) and (HMPREF1038_RS06765 or HMPREF1038_RS10305 or HMPREF1038_RS06770) and (HMPREF1038_RS06775 or HMPREF1038_RS10300) and (HMPREF1038_RS10295 or HMPREF1038_RS06780). MetaNetX MNXR4293.
- 3 Sodium [extracellular space] + hydrogenphosphate [extracellular space] => 3 Sodium [cytosol] + hydrogenphosphate [cytosol]. PIt7ir, encoded by HMPREF1038_RS02610.
- ATP [cytosol] + Water [cytosol] + (R)-Pantothenate [extracellular space] => ADP [cytosol] + proton [cytosol] + hydrogenphosphate [cytosol] + (R)-Pantothenate [cytosol]. Pantothenate transport via ECF transporter, encoded by 697283.3.1225.peg.
- Sodium [extracellular space] + (R)-Pantothenate [extracellular space] <=> Sodium [cytosol] + (R)-Pantothenate [cytosol]. Active Transport, no gene assigned.
- ATP [cytosol] + Water [cytosol] + L-proline [extracellular space] => ADP [cytosol] + proton [cytosol] + hydrogenphosphate [cytosol] + L-proline [cytosol]. L-proline transport via ABC system, encoded by HMPREF1038_RS08975 or HMPREF1038_RS08970. MetaNetX MNXR4453.
- ATP [cytosol] + Water [cytosol] + Pyridoxine [extracellular space] => ADP [cytosol] + proton [cytosol] + hydrogenphosphate [cytosol] + Pyridoxine [cytosol]. Pyridoxine transport via ECF transporter, encoded by 697283.3.1561_18.peg.
- ATP [cytosol] + Water [cytosol] + Ubiquinone-8 [extracellular space] => ADP [cytosol] + proton [cytosol] + hydrogenphosphate [cytosol] + Ubiquinone-8 [cytosol]. Ubiquinone-8 uptake via ABC transporter, no gene assigned.
- ATP [cytosol] + Water [cytosol] + Raffinose [extracellular space] => ADP [cytosol] + proton [cytosol] + hydrogenphosphate [cytosol] + Raffinose [cytosol]. raffinose transport via ABC system (import), no gene assigned.
- proton [extracellular space] + Riboflavin [extracellular space] <=> proton [cytosol] + Riboflavin [cytosol]. riboflavin transport in via proton symport reversible, encoded by HMPREF1038_RS02575. MetaNetX MNXR4624.
- Phosphoenolpyruvate [cytosol] + Salicin [extracellular space] => Pyruvate [cytosol] + Salicin 6-phosphate [cytosol]. salicin transport via PEP:Pyr PTS, encoded by HMPREF1038_RS02970 and HMPREF1038_RS02970 and unknown gene and HMPREF1038_RS05840 and HMPREF1038_RS02970. MetaNetX MNXR55898.
- Phosphoenolpyruvate [cytosol] + D-glucitol [extracellular space] => Pyruvate [cytosol] + D-Sorbitol 6-phosphate [cytosol]. D sorbitol transport via PEPPyr PTS, encoded by HMPREF1038_RS05840 and unknown genes. MetaNetX MNXR4785.
- proton [extracellular space] + sulfate [extracellular space] <=> proton [cytosol] + sulfate [cytosol]. sulfate transport in via proton symport, no gene assigned. MetaNetX MNXR4870.
- ATP [cytosol] + Water [cytosol] + Spermidine [extracellular space] => ADP [cytosol] + proton [cytosol] + hydrogenphosphate [cytosol] + Spermidine [cytosol]. spermidine transport via ABC system (EC 3.6.3.31), encoded by HMPREF1038_RS06715 and unknown genes and HMPREF1038_RS06730 and HMPREF1038_RS06720 and HMPREF1038_RS06725 and unknown gene. MetaNetX MNXR29075.
- ATP [cytosol] + Water [cytosol] + Stachyose [extracellular space] => ADP [cytosol] + proton [cytosol] + hydrogenphosphate [cytosol] + Stachyose [cytosol]. stachyose transport via ABC system (import), no gene assigned.
- Succinate [cytosol] <=> Succinate [extracellular space]. Succinate transport via diffusion, no gene assigned.
- Phosphoenolpyruvate [cytosol] + Sucrose [extracellular space] => Pyruvate [cytosol] + Sucrose 6-phosphate [cytosol]. sucrose transport via PEP:Pyr PTS (EC 2.7.1.69), encoded by HMPREF1038_RS08350 and HMPREF1038_RS05840 and HMPREF1038_RS08350 and unknown gene. MetaNetX MNXR4963.
- ATP [cytosol] + Water [cytosol] + Thiamin [extracellular space] => ADP [cytosol] + proton [cytosol] + hydrogenphosphate [cytosol] + Thiamin [cytosol]. thiamine transport via ABC system, encoded by 697283.3.2150_25.peg or 697283.3.2151_43.peg or 697283.3.2152_44.peg. MetaNetX MNXR5051.
- proton [extracellular space] + L-threonine [extracellular space] <=> proton [cytosol] + L-threonine [cytosol]. L-threonine reversible transport via proton symport, no gene assigned. MetaNetX MNXR5067.
- proton [extracellular space] + Trimethylamine N-oxide [extracellular space] <=> proton [cytosol] + Trimethylamine N-oxide [cytosol]. Trimethylamine N-oxide transport via proton symport, reversible, no gene assigned.
- proton [extracellular space] + trimethylamine [extracellular space] <=> proton [cytosol] + trimethylamine [cytosol]. Trimethylamine transport via proton symport, reversible, no gene assigned.
- Phosphoenolpyruvate [cytosol] + Trehalose [extracellular space] => Pyruvate [cytosol] + alpha,alpha-Trehalose 6-phosphate [cytosol]. trehalose transport via PEP:Pyr PTS (EC 2.7.1.69), encoded by unknown gene and HMPREF1038_RS09085 and HMPREF1038_RS09085 and HMPREF1038_RS05840. MetaNetX MNXR5126.
- proton [extracellular space] + uracil [extracellular space] => proton [cytosol] + uracil [cytosol]. uracil transport in via proton symport, encoded by HMPREF1038_RS06325.
- ATP [cytosol] + Water [cytosol] + L-valine [extracellular space] => ADP [cytosol] + proton [cytosol] + hydrogenphosphate [cytosol] + L-valine [cytosol]. L-valine transport via ABC system, encoded by 697283.3.756_22.peg or 697283.3.758_23.peg or 697283.3.759_26.peg or 697283.3.760_25.peg or 697283.3.761_24.peg. MetaNetX MNXR5322.
- proton [extracellular space] + L-valine [extracellular space] <=> proton [cytosol] + L-valine [cytosol]. L-valine reversible transport via proton symport, encoded by HMPREF1038_RS03195. MetaNetX MNXR5323.
- Sodium [extracellular space] + L-valine [extracellular space] => Sodium [cytosol] + L-valine [cytosol]. L-Valine Transport in via Sodium Symport, encoded by 697283.3.642_27.peg. MetaNetX MNXR105189.
- proton [extracellular space] + Xanthine [extracellular space] => proton [cytosol] + Xanthine [cytosol]. xanthine transport in via proton symport, encoded by 697283.3.1802.peg.
- ATP [cytosol] + Water [cytosol] + aldehydo-D-xylose [extracellular space] => ADP [cytosol] + proton [cytosol] + hydrogenphosphate [cytosol] + aldehydo-D-xylose [cytosol]. D-xylose transport via ABC system, no gene assigned. MetaNetX MNXR79874.
- formaldehyde [extracellular space] <=> formaldehyde [cytosol]. Free Diffusion, no gene assigned. MetaNetX MNXR99238.
- Chloride [extracellular space] <=> Chloride [cytosol]. Major Facilitator(MFS) TCDB:2.A.1.14.6, no gene assigned. MetaNetX MNXR1218.
- 7-Aminoclonazepam [extracellular space] <=> 7-Aminoclonazepam [cytosol]. 7-Aminoclonazepam transport, reversible, hypothetical reaction, no gene assigned.
- 7-Amino Nitrozepam [extracellular space] <=> 7-Amino Nitrozepam [cytosol]. 7-Amino Nitrozepam transport, reversible, hypothetical reaction, no gene assigned.
- Chloramphenicol [extracellular space] <=> Chloramphenicol [cytosol]. Chloramphenicol transport, reversible, hypothetical reaction, no gene assigned.
- Clonazepam [extracellular space] <=> Clonazepam [cytosol]. Clonazepam transport, reversible, hypothetical reaction, no gene assigned.
- Nitrosochloramphenicol [extracellular space] <=> Nitrosochloramphenicol [cytosol]. Nitrosochloramphenicol transport, reversible, hypothetical reaction, no gene assigned.
- Nitrazepam, Benzalin, Neozepam [extracellular space] <=> Nitrazepam, Benzalin, Neozepam [cytosol]. Nitrazepam transport, reversible, hypothetical reaction, no gene assigned.
- ATP [cytosol] + Cu2+ [extracellular space] + Water [cytosol] => ADP [cytosol] + Cu2+ [cytosol] + proton [cytosol] + hydrogenphosphate [cytosol]. Copper transport via ABC system (EC 3.6.3.4), encoded by HMPREF1038_RS10380 or HMPREF1038_RS03660. MetaNetX MNXR19990.
- ATP [cytosol] + Cu2+ [cytosol] + Water [cytosol] => ADP [cytosol] + Cu2+ [extracellular space] + proton [cytosol] + hydrogenphosphate [cytosol]. Copper export via ATPase (EC 3.6.3, 3.6.3.4), encoded by HMPREF1038_RS10380 or HMPREF1038_RS03660. MetaNetX MNXR19990.
- ATP [cytosol] + Water [cytosol] + magnesium [extracellular space] => ADP [cytosol] + proton [cytosol] + magnesium [cytosol] + hydrogenphosphate [cytosol]. magnesium transport via ABC system (EC 3.6.3.2), no gene assigned. MetaNetX MNXR3513.
- magnesium [cytosol] <=> magnesium [extracellular space]. magnesium transport in/out via permease (no H+), encoded by HMPREF1038_RS01205 or HMPREF1038_RS08490. MetaNetX MNXR3516.
- ATP [cytosol] + Water [cytosol] + Putrescine [extracellular space] => ADP [cytosol] + proton [cytosol] + hydrogenphosphate [cytosol] + Putrescine [cytosol]. Putrescine-ABC transport (EC 3.6.3.31), encoded by unknown genes and HMPREF1038_RS06715 and unknown gene and HMPREF1038_RS06725 and HMPREF1038_RS06720 and HMPREF1038_RS06730. MetaNetX MNXR29076.
- Putrescine [cytosol] => Putrescine [extracellular space]. putrescine excretion (cytosol to extracellular), no gene assigned.

Subsystem: Transport, extracellular